Generated by homology with MetaCyc database (JunGeng/Microbiota-D3): L-arginine biosynthesis III (via N-acetyl-L-citrulline)
Organism: an organism or community that the file does not name
4 reactions and 5 genes.

1. arginosuccinate synthetase;argininosuccinate synthase (ARGSUCCINSYN-RXN), EC 6.3.4.5
   ATP + L-aspartate + L-citrulline => AMP + L-arginino-succinate + diphosphate + H+  (system)
   Genes: YP_007823989.1

2. argininosuccinate lyase;argininosuccinase (ARGSUCCINLYA-RXN), EC 4.3.2.1
   L-arginino-succinate <=> L-arginine + fumarate  (system)
   Genes: YP_007824004.1

3. acetylornithine aminotransferase;acetylornithine transaminase;N-acetylornithine aminotransferase (ACETYLORNTRANSAM-RXN), EC 2.6.1.11
   2-oxoglutarate + N-acetyl-L-ornithine <=> N-acetyl-L-glutamate 5-semialdehyde + L-glutamate  (system)
   Genes: YP_007824398.1

4. carbamoyl phosphate synthase;carbamoyl-phosphate synthetase;carbamoyl phosphate synthetase;glutamine-dependent carbamoyl-phosphate synthase;carbamoyl-phosphate synthase (glutamine-hydrolysing) (CARBPSYN-RXN), EC 6.3.5.5
   2 ATP + L-glutamine + hydrogencarbonate + H2O => 2 ADP + carbamoyl phosphate + L-glutamate + 2 H+ + phosphate  (system)
   Genes: YP_007824368.1 or YP_007824369.1

Genes: YP_007823989.1, YP_007824004.1, YP_007824398.1, YP_007824368.1, YP_007824369.1